Galactose metabolism in Loigolactobacillus backii
Subsystem of Lactobacillus backii strain L101 (Tjmoutinho/Lactobacillus), a genome-scale metabolic model of Loigolactobacillus backii. It holds 10 reactions and 13 genes.
The model file names no subsystems; reactions are grouped by the subsystem or pathway that their identifiers have in BiGG, VMH, KEGG or MetaCyc, so a group may be only a fragment of its pathway.

1. UDPglucose 4-epimerase, EC 5.1.3.2
   UDP-glucose ⇌ UDP-galactose  (cytosol)
   Genes: 375175__SBML_DOTUSBML_DOT__peg_._1635 or 375175__SBML_DOTUSBML_DOT__peg_._1638 or 375175__SBML_DOTUSBML_DOT__peg_._2572

2. UDP-D-galactopyranose furanomutase, EC 5.4.99.9
   UDP-galactose ⇌ UDP-D-galacto-1,4-furanose  (cytosol)
   Genes: 375175__SBML_DOTUSBML_DOT__peg_._837

3. UTP:alpha-D-galactose-1-phosphate uridylyltransferase, EC 2.7.7.10
   UTP + D-Galactose 1-phosphate ⇌ PPi + UDP-galactose  (cytosol)
   Genes: 375175__SBML_DOTUSBML_DOT__peg_._453

4. D-Galactose 6-phosphate ketol-isomerase, EC 5.3.1.26
   6-Phospho-D-galactose ⇌ D-Tagatose 6-phosphate  (cytosol)
   Genes: 375175__SBML_DOTUSBML_DOT__peg_._34 or 375175__SBML_DOTUSBML_DOT__peg_._35

5. UTP:D-Tagatose 6-phosphate 1-phosphotransferase, EC 2.7.1.11
   UTP + D-Tagatose 6-phosphate ⇌ UDP + H+ + D-Tagatose 1,6-biphosphate  (cytosol)
   Genes: 375175__SBML_DOTUSBML_DOT__peg_._1831 or 375175__SBML_DOTUSBML_DOT__peg_._2138

6. CTP:D-Tagatose 6-phosphate 1-phosphotransferase, EC 2.7.1.11
   CTP + D-Tagatose 6-phosphate ⇌ H+ + CDP + D-Tagatose 1,6-biphosphate  (cytosol)
   Genes: 375175__SBML_DOTUSBML_DOT__peg_._1831 or 375175__SBML_DOTUSBML_DOT__peg_._2138

7. ATP:D-tagatose-6-phosphate 1-phosphotransferase, EC 2.7.1.11, 2.7.1.144, 2.7.1.56
   ATP + D-Tagatose 6-phosphate ⇌ ADP + H+ + D-Tagatose 1,6-biphosphate  (cytosol)
   Genes: 375175__SBML_DOTUSBML_DOT__peg_._2296 or 375175__SBML_DOTUSBML_DOT__peg_._2396 or (375175__SBML_DOTUSBML_DOT__peg_._1831 or 375175__SBML_DOTUSBML_DOT__peg_._2138)

8. ITP:D-Tagatose 6-phosphate 1-phosphotransferase, EC 2.7.1.11
   ITP + D-Tagatose 6-phosphate ⇌ H+ + IDP + D-Tagatose 1,6-biphosphate  (cytosol)
   Genes: 375175__SBML_DOTUSBML_DOT__peg_._1831 or 375175__SBML_DOTUSBML_DOT__peg_._2138

9. D-tagatose 1,6-bisphosphate D-glyceraldehyde-3-phosphate-lyase (glycerone-phosphate-forming), EC 4.1.2.40
   D-Tagatose 1,6-biphosphate ⇌ Glycerone-phosphate + Glyceraldehyde3-phosphate  (cytosol)
   Genes: 375175__SBML_DOTUSBML_DOT__peg_._36

10. 2-dehydro-3-deoxy-D-galactonate-6-phosphate D-glyceraldehyde-3-phosphate-lyase (pyruvate-forming), EC 4.1.2.21, 4.1.2.55
   2-Dehydro-3-deoxy-D-galactonate 6-phosphate ⇌ Pyruvate + Glyceraldehyde3-phosphate  (cytosol)
   Genes: 375175__SBML_DOTUSBML_DOT__peg_._750

Genes: 375175__SBML_DOTUSBML_DOT__peg_._1831, 375175__SBML_DOTUSBML_DOT__peg_._2138, 375175__SBML_DOTUSBML_DOT__peg_._2296, 375175__SBML_DOTUSBML_DOT__peg_._2396, 375175__SBML_DOTUSBML_DOT__peg_._1635, 375175__SBML_DOTUSBML_DOT__peg_._1638, 375175__SBML_DOTUSBML_DOT__peg_._2572, 375175__SBML_DOTUSBML_DOT__peg_._36, 375175__SBML_DOTUSBML_DOT__peg_._837, 375175__SBML_DOTUSBML_DOT__peg_._34, 375175__SBML_DOTUSBML_DOT__peg_._35, 375175__SBML_DOTUSBML_DOT__peg_._453, 375175__SBML_DOTUSBML_DOT__peg_._750